Methylobacterium_SEED_model (roschlec/phdproject): Chloroalkane and chloroalkene degradation
Organism: Methylobacterium radiotolerans
3 reactions and 17 genes.
The model file names no subsystems; reactions are grouped by the subsystem or pathway that their identifiers have in BiGG, VMH, KEGG or MetaCyc, so a group may be only a fragment of its pathway.

1. trans-3-Chloro-2-propene-1-ol:NAD+ oxidoreductase (rxn14054_c0), EC 1.1.1.1
   NAD + trans-3-Chloro-2-propene-1-ol <=> NADH + H+ + 3-Chloroallyl aldehyde  (cytosol_0)
   Genes: fig|6666666.295457.peg.2561 or fig|6666666.295457.peg.421 or fig|6666666.295457.peg.2359 or fig|6666666.295457.peg.1391 or fig|6666666.295457.peg.3725 or fig|6666666.295457.peg.3010

2. cis-3-Chloro-2-propene-1-ol:NAD+ oxidoreductase (rxn14089_c0), EC 1.1.1.1
   NAD + cis-3-Chloro-2-propene-1-ol <=> NADH + H+ + cis-3-Chloroallyl aldehyde  (cytosol_0)
   Genes: fig|6666666.295457.peg.2561 or fig|6666666.295457.peg.2359 or fig|6666666.295457.peg.421 or fig|6666666.295457.peg.1391 or fig|6666666.295457.peg.3725 or fig|6666666.295457.peg.3010

3. dichloromethane chloride lyase adding H2O chloride hydrolysing formaldehyde forming (rxn00428_c0), EC 4.5.1.3
   H2O + Dichloromethane <=> Formaldehyde + 2 H+ + 2 Cl-  (cytosol_0)
   Genes: fig|6666666.295457.peg.4484 or fig|6666666.295457.peg.5152 or fig|6666666.295457.peg.566 or fig|6666666.295457.peg.5536 or fig|6666666.295457.peg.974 or fig|6666666.295457.peg.5538 or fig|6666666.295457.peg.1461 or fig|6666666.295457.peg.326 or fig|6666666.295457.peg.5619 or fig|6666666.295457.peg.4608 or fig|6666666.295457.peg.4330

Genes: fig|6666666.295457.peg.2561, fig|6666666.295457.peg.421, fig|6666666.295457.peg.2359, fig|6666666.295457.peg.1391, fig|6666666.295457.peg.3725, fig|6666666.295457.peg.3010, fig|6666666.295457.peg.4484, fig|6666666.295457.peg.5152, fig|6666666.295457.peg.566, fig|6666666.295457.peg.5536, fig|6666666.295457.peg.974, fig|6666666.295457.peg.5538, fig|6666666.295457.peg.1461, fig|6666666.295457.peg.326, fig|6666666.295457.peg.5619, fig|6666666.295457.peg.4608, fig|6666666.295457.peg.4330